A KEGG organism pathway
Organism: Candidatus Caldarchaeum subterraneum (Prokaryotes > Archaea > Nitrososphaerota > Caldarchaeum)
The steps and any description are KEGG's general ones. This genome's genes are matched to them by orthology.

Reactions
  Nitrate => Nitrite. Nitrite + Acceptor + H2O <=> Nitrate + Reduced acceptor (R00798, EC 1.7.99.-). Catalysed by nitrate reductase / nitrite oxidoreductase, alpha subunit: CSUB_C0979; nitrate reductase / nitrite oxidoreductase, beta subunit: CSUB_C0978.
  Nitrate => Nitrite. Nitrate + Hydroquinone <=> Nitrite + Quinone + H2O (R09497, EC 1.7.5.1). Catalysed by nitrate reductase / nitrite oxidoreductase, alpha subunit: CSUB_C0979; nitrate reductase / nitrite oxidoreductase, beta subunit: CSUB_C0978.

This pathway is Nitrogen cycle - Candidatus Caldarchaeum subterraneum.
KEGG pathway csu01310
Class: Pathway map
